MCF7_ecModel_deletions_AcCoA (SysBioChalmers/EnzymeConstrained_humanModels): Reactions with no subsystem (part 10 of 33)
Organism: Homo sapiens
8118 reactions and 1753 genes.

reaction | equation | compartment | EC | gene rule | PMID
(No6) | pmet_HMR_6916 [mitochondria] + 1.25125e-05 prot_P42285 [extracellular] => ATP [mitochondria] + 4 H+ [mitochondria] + H2O [mitochondria] | several | - | MTREX | -
draw_prot_P42330 | 36.8529 prot_pool => prot_P42330 | extracellular | - | AKR1C3 | -
(No5) | pmet_HMR_1974 [endoplasmic reticulum] + 0.0036075 prot_P42330 [extracellular] => NADP+ [endoplasmic reticulum] + testosterone [endoplasmic reticulum] | several | - | AKR1C3 | -
(No3) | 5.44662e-07 prot_P42330 [extracellular] + pmet_HMR_2017 [endoplasmic reticulum] => androsterone [endoplasmic reticulum] + NAD+ [endoplasmic reticulum] | several | - | AKR1C3 | -
(No3) | 1.55183e-06 prot_P42330 [extracellular] + pmet_HMR_2019 [endoplasmic reticulum] => androsterone [endoplasmic reticulum] + NADP+ [endoplasmic reticulum] | several | - | AKR1C3 | -
(No4) | 1.10668e-06 prot_P42330 [extracellular] + pmet_HMR_1327 [cytosol] => H+ [cytosol] + NADPH [cytosol] + prostaglandin E2 [cytosol] | several | - | AKR1C3 | -
(No3) | 0.0036075 prot_P42330 [extracellular] + pmet_HMR_1599 [cytosol] => 5beta-cholestan-3alpha,7alpha,12alpha-triol [cytosol] + NADP+ [cytosol] | several | - | AKR1C3 | -
draw_prot_P42336 | 124.283 prot_pool => prot_P42336 | extracellular | - | PIK3CA | -
(No3) | pmet_HMR_6555 [cytosol] + 1.73611 prot_P42336 [extracellular] => ADP [cytosol] + phosphatidylinositol-3,4,5-trisphosphate [cytosol] | several | - | PIK3CA | -
draw_prot_P42338 | 122.761 prot_pool => prot_P42338 | extracellular | - | PIK3CB | -
(No1) | pmet_HMR_6555 [cytosol] + 7.78089e-07 prot_P42338 [extracellular] => ADP [cytosol] + phosphatidylinositol-3,4,5-trisphosphate [cytosol] | several | - | PIK3CB | -
draw_prot_P42356 | 236.829 prot_pool => prot_P42356 | extracellular | - | PI4KA | -
(No4) | pmet_HMR_6546 [cytosol] + 0.000100281 prot_P42356 [extracellular] => 1-phosphatidyl-1D-myo-inositol-4-phosphate [cytosol] + ADP [cytosol] | several | - | PI4KA | -
draw_prot_P42357 | 72.697 prot_pool => prot_P42357 | extracellular | - | HAL | -
draw_prot_P42679 | 56.4685 prot_pool => prot_P42679 | extracellular | - | MATK | -
(No1) | pmet_HMR_7617 [cytosol] + 5.05051e-06 prot_P42679 [extracellular] => tyrosine-phosphate [cytosol] + ADP [cytosol] | several | - | MATK | -
draw_prot_P42680 | 73.5803 prot_pool => prot_P42680 | extracellular | - | TEC | -
(No33) | pmet_HMR_7617 [cytosol] + 5.05051e-06 prot_P42680 [extracellular] => tyrosine-phosphate [cytosol] + ADP [cytosol] | several | - | TEC | -
draw_prot_P42684 | 128.342 prot_pool => prot_P42684 | extracellular | - | ABL2 | -
(No39) | pmet_HMR_7617 [cytosol] + 5.05051e-06 prot_P42684 [extracellular] => tyrosine-phosphate [cytosol] + ADP [cytosol] | several | - | ABL2 | -
draw_prot_P42685 | 58.2535 prot_pool => prot_P42685 | extracellular | - | FRK | -
(No23) | pmet_HMR_7617 [cytosol] + 5.05051e-06 prot_P42685 [extracellular] => tyrosine-phosphate [cytosol] + ADP [cytosol] | several | - | FRK | -
draw_prot_P42765 | 41.9238 prot_pool => prot_P42765 | extracellular | - | ACAA2 | -
(No2) | pmet_HMR_3206 [mitochondria] + 1.87688e-05 prot_P42765 [extracellular] => acetyl-CoA [mitochondria] + propanoyl-CoA [mitochondria] | several | - | ACAA2 | -
(No3) | 1.87688e-05 prot_P42765 [extracellular] + pmet_HMR_3451 [mitochondria] => acetyl-CoA [mitochondria] + gamma-linolenoyl-CoA [mitochondria] | several | - | ACAA2 | -
(No3) | 0.000198413 prot_P42765 [extracellular] + pmet_HMR_3455 [mitochondria] => 3-oxo-(6Z,9Z,12Z)-octadecatrienoyl-CoA [mitochondria] + CoA [mitochondria] | several | - | ACAA2 | -
(No3) | 1.87688e-05 prot_P42765 [extracellular] + pmet_HMR_3110 [mitochondria] => acetyl-CoA [mitochondria] + eicosanoyl-CoA [mitochondria] | several | - | ACAA2 | -
(No3) | 1.87688e-05 prot_P42765 [extracellular] + pmet_HMR_3114 [mitochondria] => acetyl-CoA [mitochondria] + stearoyl-CoA [mitochondria] | several | - | ACAA2 | -
(No3) | 1.87688e-05 prot_P42765 [extracellular] + pmet_HMR_3118 [mitochondria] => acetyl-CoA [mitochondria] + palmitoyl-CoA [mitochondria] | several | - | ACAA2 | -
(No3) | 1.87688e-05 prot_P42765 [extracellular] + pmet_HMR_3125 [mitochondria] => acetyl-CoA [mitochondria] + myristoyl-CoA [mitochondria] | several | - | ACAA2 | -
(No3) | 1.87688e-05 prot_P42765 [extracellular] + pmet_HMR_3132 [mitochondria] => acetyl-CoA [mitochondria] + lauroyl-CoA [mitochondria] | several | - | ACAA2 | -
(No3) | 1.87688e-05 prot_P42765 [extracellular] + pmet_HMR_3139 [mitochondria] => acetyl-CoA [mitochondria] + decanoyl-CoA [mitochondria] | several | - | ACAA2 | -
(No3) | 1.87688e-05 prot_P42765 [extracellular] + pmet_HMR_3146 [mitochondria] => acetyl-CoA [mitochondria] + octanoyl-CoA [mitochondria] | several | - | ACAA2 | -
(No3) | 1.87688e-05 prot_P42765 [extracellular] + pmet_HMR_3153 [mitochondria] => acetyl-CoA [mitochondria] + hexanoyl-CoA [mitochondria] | several | - | ACAA2 | -
(No3) | 1.87688e-05 prot_P42765 [extracellular] + pmet_HMR_3160 [mitochondria] => acetyl-CoA [mitochondria] + butyryl-CoA [mitochondria] | several | - | ACAA2 | -
(No9) | 1.87688e-05 prot_P42765 [extracellular] + pmet_HMR_3398 [mitochondria] => 7 acetyl-CoA [mitochondria] + 5 FADH2 [mitochondria] + 6 H+ [mitochondria] + 6 NADH [mitochondria] | several | - | ACAA2 | -
(No9) | 1.87688e-05 prot_P42765 [extracellular] + pmet_HMR_3406 [mitochondria] => 9 acetyl-CoA [mitochondria] + 7 FADH2 [mitochondria] + 8 H+ [mitochondria] + 8 NADH [mitochondria] | several | - | ACAA2 | -
(No9) | 1.87688e-05 prot_P42765 [extracellular] + pmet_HMR_3407 [mitochondria] => 9 acetyl-CoA [mitochondria] + 7 FADH2 [mitochondria] + 8 H+ [mitochondria] + 8 NADH [mitochondria] | several | - | ACAA2 | -
(No9) | 1.87688e-05 prot_P42765 [extracellular] + pmet_HMR_3408 [mitochondria] => 9 acetyl-CoA [mitochondria] + 7 FADH2 [mitochondria] + 8 H+ [mitochondria] + 8 NADH [mitochondria] | several | - | ACAA2 | -
(No9) | 1.87688e-05 prot_P42765 [extracellular] + pmet_HMR_3409 [mitochondria] => 9 acetyl-CoA [mitochondria] + 6 FADH2 [mitochondria] + 8 H+ [mitochondria] + 8 NADH [mitochondria] | several | - | ACAA2 | -
(No9) | 1.87688e-05 prot_P42765 [extracellular] + pmet_HMR_3411 [mitochondria] => 10 acetyl-CoA [mitochondria] + 8 FADH2 [mitochondria] + 9 H+ [mitochondria] + 9 NADH [mitochondria] | several | - | ACAA2 | -
(No9) | 1.87688e-05 prot_P42765 [extracellular] + pmet_HMR_3413 [mitochondria] => 10 acetyl-CoA [mitochondria] + 7 FADH2 [mitochondria] + 9 H+ [mitochondria] + 9 NADH [mitochondria] | several | - | ACAA2 | -
(No9) | 1.87688e-05 prot_P42765 [extracellular] + pmet_HMR_3414 [mitochondria] => 10 acetyl-CoA [mitochondria] + 6 FADH2 [mitochondria] + 9 H+ [mitochondria] + 9 NADH [mitochondria] | several | - | ACAA2 | -
(No9) | 1.87688e-05 prot_P42765 [extracellular] + pmet_HMR_3416 [mitochondria] => 11 acetyl-CoA [mitochondria] + 9 FADH2 [mitochondria] + 10 H+ [mitochondria] + 10 NADH [mitochondria] | several | - | ACAA2 | -
(No9) | 1.87688e-05 prot_P42765 [extracellular] + pmet_HMR_3421 [mitochondria] => 11 acetyl-CoA [mitochondria] + 6 FADH2 [mitochondria] + 10 H+ [mitochondria] + 10 NADH [mitochondria] | several | - | ACAA2 | -
(No9) | 1.87688e-05 prot_P42765 [extracellular] + pmet_HMR_3422 [mitochondria] => 11 acetyl-CoA [mitochondria] + 5 FADH2 [mitochondria] + 10 H+ [mitochondria] + 10 NADH [mitochondria] | several | - | ACAA2 | -
(No9) | 1.87688e-05 prot_P42765 [extracellular] + pmet_HMR_3423 [mitochondria] => 10 acetyl-CoA [mitochondria] + 7 FADH2 [mitochondria] + 9 H+ [mitochondria] + 9 NADH [mitochondria] | several | - | ACAA2 | -
(No9) | 1.87688e-05 prot_P42765 [extracellular] + pmet_HMR_3424 [mitochondria] => 11 acetyl-CoA [mitochondria] + 8 FADH2 [mitochondria] + 10 H+ [mitochondria] + 10 NADH [mitochondria] | several | - | ACAA2 | -
(No9) | 1.87688e-05 prot_P42765 [extracellular] + pmet_HMR_3425 [mitochondria] => 11 acetyl-CoA [mitochondria] + 7 FADH2 [mitochondria] + 10 H+ [mitochondria] + 10 NADH [mitochondria] | several | - | ACAA2 | -
(No9) | 1.87688e-05 prot_P42765 [extracellular] + pmet_HMR_3426 [mitochondria] => 9 acetyl-CoA [mitochondria] + 5 FADH2 [mitochondria] + 8 H+ [mitochondria] + 8 NADH [mitochondria] | several | - | ACAA2 | -
(No9) | 1.87688e-05 prot_P42765 [extracellular] + pmet_HMR_9719 [mitochondria] => 9 acetyl-CoA [mitochondria] + 4 FADH2 [mitochondria] + 8 H+ [mitochondria] + 8 NADH [mitochondria] | several | - | ACAA2 | -
(No9) | 1.87688e-05 prot_P42765 [extracellular] + pmet_HMR_3427 [mitochondria] => 10 acetyl-CoA [mitochondria] + 5 FADH2 [mitochondria] + 9 H+ [mitochondria] + 9 NADH [mitochondria] | several | - | ACAA2 | -
(No9) | 1.87688e-05 prot_P42765 [extracellular] + pmet_HMR_3428 [mitochondria] => 10 acetyl-CoA [mitochondria] + 4 FADH2 [mitochondria] + 9 H+ [mitochondria] + 9 NADH [mitochondria] | several | - | ACAA2 | -
(No9) | 1.87688e-05 prot_P42765 [extracellular] + pmet_HMR_3429 [mitochondria] => 11 acetyl-CoA [mitochondria] + 5 FADH2 [mitochondria] + 10 H+ [mitochondria] + 10 NADH [mitochondria] | several | - | ACAA2 | -
(No9) | 1.87688e-05 prot_P42765 [extracellular] + pmet_HMR_3430 [mitochondria] => 11 acetyl-CoA [mitochondria] + 4 FADH2 [mitochondria] + 10 H+ [mitochondria] + 10 NADH [mitochondria] | several | - | ACAA2 | -
(No9) | 1.87688e-05 prot_P42765 [extracellular] + pmet_HMR_3431 [mitochondria] => 10 acetyl-CoA [mitochondria] + 6 FADH2 [mitochondria] + 9 H+ [mitochondria] + 9 NADH [mitochondria] | several | - | ACAA2 | -
(No9) | 1.87688e-05 prot_P42765 [extracellular] + pmet_HMR_3432 [mitochondria] => 11 acetyl-CoA [mitochondria] + 7 FADH2 [mitochondria] + 10 H+ [mitochondria] + 10 NADH [mitochondria] | several | - | ACAA2 | -
(No9) | 1.87688e-05 prot_P42765 [extracellular] + pmet_HMR_3433 [mitochondria] => 11 acetyl-CoA [mitochondria] + 6 FADH2 [mitochondria] + 10 H+ [mitochondria] + 10 NADH [mitochondria] | several | - | ACAA2 | -
(No3) | 1.87688e-05 prot_P42765 [extracellular] + pmet_HMR_3173 [mitochondria] => acetyl-CoA [mitochondria] + nonadecanoyl-CoA [mitochondria] | several | - | ACAA2 | -
(No3) | 1.87688e-05 prot_P42765 [extracellular] + pmet_HMR_3177 [mitochondria] => acetyl-CoA [mitochondria] + heptadecanoyl-CoA [mitochondria] | several | - | ACAA2 | -
(No3) | 1.87688e-05 prot_P42765 [extracellular] + pmet_HMR_3181 [mitochondria] => acetyl-CoA [mitochondria] + pentadecanoyl-CoA [mitochondria] | several | - | ACAA2 | -
(No3) | 1.87688e-05 prot_P42765 [extracellular] + pmet_HMR_3185 [mitochondria] => acetyl-CoA [mitochondria] + tridecanoyl-CoA [mitochondria] | several | - | ACAA2 | -
(No3) | 1.87688e-05 prot_P42765 [extracellular] + pmet_HMR_3189 [mitochondria] => acetyl-CoA [mitochondria] + undecanoyl-CoA [mitochondria] | several | - | ACAA2 | -
(No3) | 1.87688e-05 prot_P42765 [extracellular] + pmet_HMR_3193 [mitochondria] => acetyl-CoA [mitochondria] + nonanoyl-CoA [mitochondria] | several | - | ACAA2 | -
(No3) | 1.87688e-05 prot_P42765 [extracellular] + pmet_HMR_3197 [mitochondria] => acetyl-CoA [mitochondria] + heptanoyl-CoA [mitochondria] | several | - | ACAA2 | -
(No3) | 1.87688e-05 prot_P42765 [extracellular] + pmet_HMR_3201 [mitochondria] => acetyl-CoA [mitochondria] + pentanoyl-CoA [mitochondria] | several | - | ACAA2 | -
(No3) | 1.87688e-05 prot_P42765 [extracellular] + pmet_HMR_3205 [mitochondria] => acetyl-CoA [mitochondria] + propanoyl-CoA [mitochondria] | several | - | ACAA2 | -
(No3) | 1.87688e-05 prot_P42765 [extracellular] + pmet_HMR_3243 [mitochondria] => acetyl-CoA [mitochondria] + cis-vaccenoyl-CoA [mitochondria] | several | - | ACAA2 | -
(No3) | 1.87688e-05 prot_P42765 [extracellular] + pmet_HMR_3247 [mitochondria] => acetyl-CoA [mitochondria] + palmitoleoyl-CoA [mitochondria] | several | - | ACAA2 | -
(No3) | 1.87688e-05 prot_P42765 [extracellular] + pmet_HMR_3256 [mitochondria] => (7Z)-tetradecenoyl-CoA [mitochondria] + acetyl-CoA [mitochondria] | several | - | ACAA2 | -
(No3) | 1.87688e-05 prot_P42765 [extracellular] + pmet_HMR_3264 [mitochondria] => (5Z)-dodecenoyl-CoA [mitochondria] + acetyl-CoA [mitochondria] | several | - | ACAA2 | -
(No3) | 1.87688e-05 prot_P42765 [extracellular] + pmet_HMR_3221 [mitochondria] => (11Z)-eicosenoyl-CoA [mitochondria] + acetyl-CoA [mitochondria] | several | - | ACAA2 | -
(No3) | 1.87688e-05 prot_P42765 [extracellular] + pmet_HMR_3225 [mitochondria] => acetyl-CoA [mitochondria] + oleoyl-CoA [mitochondria] | several | - | ACAA2 | -
draw_prot_P42898 | 74.5958 prot_pool => prot_P42898 | extracellular | - | MTHFR | -
draw_prot_P43034 | 46.6375 prot_pool => prot_P43034 | extracellular | - | PAFAH1B1 | -
(No1) | pmet_HMR_7611 [cytosol] + 7.50751e-06 prot_P43034 [extracellular] => 1-organyl-2-lyso-sn-glycero-3-phosphocholine [cytosol] + acetate [cytosol] | several | - | PAFAH1B1 | -
draw_prot_P43155 | 70.8571 prot_pool => prot_P43155 | extracellular | - | CRAT | -
draw_prot_P43251 | 61.1323 prot_pool => prot_P43251 | extracellular | - | BTD | -
draw_prot_P43304 | 80.852 prot_pool => prot_P43304 | extracellular | - | GPD2 | -
draw_prot_P43353 | 51.8393 prot_pool => prot_P43353 | extracellular | - | ALDH3B1 | -
(No1) | pmet_HMR_4283 [cytosol] + 7.15922e-06 prot_P43353 [extracellular] => acetate [cytosol] + H+ [cytosol] + NADPH [cytosol] | several | - | ALDH3B1 | -
(No1) | 6.13196e-06 prot_P43353 [extracellular] + pmet_HMR_1568 [cytosol] => acetate [cytosol] + H+ [cytosol] + NADH [cytosol] | several | - | ALDH3B1 | -
(No1) | 6.13196e-06 prot_P43353 [extracellular] + pmet_HMR_8503 [cytosol] => H+ [cytosol] + L-lactate [cytosol] + NADH [cytosol] | several | - | ALDH3B1 | -
(No1) | 6.13196e-06 prot_P43353 [extracellular] + pmet_HMR_4683 [cytosol] => H+ [cytosol] + NADH [cytosol] + phenylacetate [cytosol] | several | - | ALDH3B1 | -
(No1) | 6.13196e-06 prot_P43353 [extracellular] + pmet_HMR_4685 [mitochondria] => H+ [mitochondria] + NADH [mitochondria] + phenylacetate [mitochondria] | several | - | ALDH3B1 | -
(No1) | 5.24109e-06 prot_P43353 [extracellular] + pmet_HMR_4686 [cytosol] => H2O [cytosol] + NADP+ [cytosol] + phenylacetaldehyde [cytosol] | several | - | ALDH3B1 | -
(No1) | 5.24109e-06 prot_P43353 [extracellular] + pmet_HMR_4687 [mitochondria] => H2O [mitochondria] + NADP+ [mitochondria] + phenylacetaldehyde [mitochondria] | several | - | ALDH3B1 | -
(No1) | 6.13196e-06 prot_P43353 [extracellular] + pmet_HMR_6748 [cytosol] => H+ [cytosol] + NADH [cytosol] + vanillylmandelate [cytosol] | several | - | ALDH3B1 | -
(No1) | 7.15922e-06 prot_P43353 [extracellular] + pmet_HMR_6749 [cytosol] => H+ [cytosol] + NADPH [cytosol] + vanillylmandelate [cytosol] | several | - | ALDH3B1 | -
(No1) | 6.13196e-06 prot_P43353 [extracellular] + pmet_HMR_6753 [cytosol] => 3,4-dihydroxymandelate [cytosol] + H+ [cytosol] + NADH [cytosol] | several | - | ALDH3B1 | -
(No1) | 7.15922e-06 prot_P43353 [extracellular] + pmet_HMR_6754 [cytosol] => 3,4-dihydroxymandelate [cytosol] + H+ [cytosol] + NADPH [cytosol] | several | - | ALDH3B1 | -
(No1) | 6.13196e-06 prot_P43353 [extracellular] + pmet_HMR_8775 [cytosol] => glycolate [cytosol] + H+ [cytosol] + NADH [cytosol] | several | - | ALDH3B1 | -
(No1) | 5.24109e-06 prot_P43353 + pmet_HMR_9569 => Pi + PNP | extracellular | - | ALDH3B1 | -
(reversible) (No1) | 7.15922e-06 prot_P43353 [extracellular] + pmet_HMR_4686_REV [cytosol] => H+ [cytosol] + NADPH [cytosol] + phenylacetate [cytosol] | several | - | ALDH3B1 | -
(reversible) (No1) | 7.15922e-06 prot_P43353 [extracellular] + pmet_HMR_4687_REV [mitochondria] => H+ [mitochondria] + NADPH [mitochondria] + phenylacetate [mitochondria] | several | - | ALDH3B1 | -
draw_prot_P43378 | 68.0193 prot_pool => prot_P43378 | extracellular | - | PTPN9 | -
(No48) | pmet_HMR_7618 [cytosol] + 1.07666e-06 prot_P43378 [extracellular] => L-tyrosine [cytosol] + Pi [cytosol] | several | - | - | -
draw_prot_P43405 | 72.0654 prot_pool => prot_P43405 | extracellular | - | SYK | -
(No49) | pmet_HMR_7617 [cytosol] + 5.05051e-06 prot_P43405 [extracellular] => tyrosine-phosphate [cytosol] + ADP [cytosol] | several | - | SYK | -
draw_prot_P43490 | 55.5203 prot_pool => prot_P43490 | extracellular | - | NAMPT | -
draw_prot_P45954 | 47.4849 prot_pool => prot_P45954 | extracellular | - | ACADSB | -
(No6) | pmet_HMR_3212 [mitochondria] + 6.82501e-06 prot_P45954 [extracellular] => acrylyl-CoA [mitochondria] + FADH2 [mitochondria] | several | - | ACADSB | -
(No6) | 1.33547e-05 prot_P45954 [extracellular] + pmet_HMR_3163 [mitochondria] => crotonyl-CoA [mitochondria] + FADH2 [mitochondria] | several | - | ACADSB | -
(No2) | 6.82501e-06 prot_P45954 [extracellular] + pmet_HMR_3751 [mitochondria] => methacrylyl-CoA [mitochondria] + ubiquinol [mitochondria] | several | - | ACADSB | -
(No2) | 6.82501e-06 prot_P45954 [extracellular] + pmet_HMR_3783 [mitochondria] => tiglyl-CoA [mitochondria] + ubiquinol [mitochondria] | several | - | ACADSB | -
(reversible) (No6) | 6.82501e-06 prot_P45954 [extracellular] + pmet_HMR_3212_REV [mitochondria] => FAD [mitochondria] + propanoyl-CoA [mitochondria] | several | - | ACADSB | -
(reversible) (No2) | 6.82501e-06 prot_P45954 [extracellular] + pmet_HMR_3783_REV [mitochondria] => 2-methylbutyryl-CoA [mitochondria] + ubiquinone [mitochondria] | several | - | ACADSB | -
draw_prot_P45983 | 48.2952 prot_pool => prot_P45983 | extracellular | - | MAPK8 | -
(No88) | pmet_HMR_9577 [cytosol] + 0.000283447 prot_P45983 [extracellular] => ADP [cytosol] + phosphoprotein [cytosol] | several | - | MAPK8 | -
draw_prot_P45984 | 48.1387 prot_pool => prot_P45984 | extracellular | - | MAPK9 | -
(No18) | pmet_HMR_9577 [cytosol] + 0.000283447 prot_P45984 [extracellular] => ADP [cytosol] + phosphoprotein [cytosol] | several | - | MAPK9 | -
draw_prot_P45985 | 44.2874 prot_pool => prot_P45985 | extracellular | - | MAP2K4 | -
(No8) | pmet_HMR_7617 [cytosol] + 0.00326797 prot_P45985 [extracellular] => tyrosine-phosphate [cytosol] + ADP [cytosol] | several | - | MAP2K4 | -
(No26) | 0.00326797 prot_P45985 [extracellular] + pmet_HMR_9577 [cytosol] => ADP [cytosol] + phosphoprotein [cytosol] | several | - | MAP2K4 | -
draw_prot_P46019 | 138.407 prot_pool => prot_P46019 | extracellular | - | PHKA2 | -
(No1) | pmet_HMR_9488 [cytosol] + 1.14548e-05 prot_P46019 [extracellular] => [phosphorylase A] [cytosol] + 4 ADP [cytosol] | several | - | PHKA2 | -
draw_prot_P46020 | 137.311 prot_pool => prot_P46020 | extracellular | - | PHKA1 | -
(No2) | pmet_HMR_9488 [cytosol] + 1.14548e-05 prot_P46020 [extracellular] => [phosphorylase A] [cytosol] + 4 ADP [cytosol] | several | - | PHKA1 | -
draw_prot_P46063 | 73.4566 prot_pool => prot_P46063 | extracellular | - | RECQL | -
(No1) | pmet_HMR_6916 [mitochondria] + 8.16993e-06 prot_P46063 [extracellular] => ATP [mitochondria] + 4 H+ [mitochondria] + H2O [mitochondria] | several | - | RECQL | -
draw_prot_P46100 | 282.583 prot_pool => prot_P46100 | extracellular | - | ATRX | -
(No26) | pmet_HMR_6916 [mitochondria] + 8.16993e-06 prot_P46100 [extracellular] => ATP [mitochondria] + 4 H+ [mitochondria] + H2O [mitochondria] | several | - | ATRX | -
draw_prot_P46459 | 82.5936 prot_pool => prot_P46459 | extracellular | - | NSF | -
(No20) | pmet_HMR_6916 [mitochondria] + 0.000326797 prot_P46459 [extracellular] => ATP [mitochondria] + 4 H+ [mitochondria] + H2O [mitochondria] | several | - | NSF | -
draw_prot_P46734 | 39.3181 prot_pool => prot_P46734 | extracellular | - | MAP2K3 | -
(No4) | pmet_HMR_7617 [cytosol] + 0.00326797 prot_P46734 [extracellular] => tyrosine-phosphate [cytosol] + ADP [cytosol] | several | - | MAP2K3 | -
(No15) | 0.00326797 prot_P46734 [extracellular] + pmet_HMR_9577 [cytosol] => ADP [cytosol] + phosphoprotein [cytosol] | several | - | MAP2K3 | -
draw_prot_P46926 | 32.6681 prot_pool => prot_P46926 | extracellular | - | GNPDA1 | -
(No1) | pmet_HMR_4299 [cytosol] + 1.06838e-06 prot_P46926 [extracellular] => fructose-6-phosphate [cytosol] + NH3 [cytosol] | several | - | GNPDA1 | -
draw_prot_P46952 | 32.5558 prot_pool => prot_P46952 | extracellular | - | HAAO | -
draw_prot_P46976 | 39.3834 prot_pool => prot_P46976 | extracellular | - | GYG1 | -
(No2) | pmet_HMR_5395 [cytosol] + 0.121433 prot_P46976 [extracellular] => glycogenin G8 [cytosol] + 8 UDP [cytosol] | several | - | GYG1 | -
(No3) | 0.0455373 prot_P46976 [extracellular] + pmet_HMR_5396 [cytosol] => glycogenin G11 [cytosol] + 3 UDP [cytosol] | several | - | GYG1 | -
draw_prot_P46977 | 80.5288 prot_pool => prot_P46977 | extracellular | - | STT3A | -
(No12) | pmet_HMR_0926 [cytosol] + 0.0241721 prot_P46977 [extracellular] => LacCer pool [cytosol] + UDP [cytosol] | several | - | STT3A | -
draw_prot_P47897 | 87.7978 prot_pool => prot_P47897 | extracellular | - | QARS1 | -
draw_prot_P47985 | 29.6678 prot_pool => prot_P47985 | extracellular | - | UQCRFS1 | -
(No6) | pmet_HMR_6918 [mitochondria] + 1.98413e-06 prot_P47985 [extracellular] => 2 ferrocytochrome C [mitochondria] + 4 H+ [cytosol] + ubiquinone [mitochondria] | several | - | UQCRFS1 | -
draw_prot_P48029 | 70.5221 prot_pool => prot_P48029 | extracellular | - | SLC6A8 | -
(No4) | pmet_HMR_1659 [cytosol] + 1.07666e-06 prot_P48029 [extracellular] => ADP [cytosol] + choloyl-CoA [peroxisome] + Pi [cytosol] | several | - | SLC6A8 | -
(No4) | 1.07666e-06 prot_P48029 [extracellular] + pmet_HMR_3008 [cytosol] => ADP [cytosol] + Pi [cytosol] + propanoyl-CoA [peroxisome] | several | - | SLC6A8 | -
(No4) | 1.07666e-06 prot_P48029 [extracellular] + pmet_HMR_3011 [cytosol] => ADP [cytosol] + palmitoyl-CoA [peroxisome] + Pi [cytosol] | several | - | SLC6A8 | -
(No4) | 1.07666e-06 prot_P48029 [extracellular] + pmet_HMR_3013 [cytosol] => ADP [cytosol] + linoleoyl-CoA [peroxisome] + Pi [cytosol] | several | - | SLC6A8 | -
(No4) | 1.07666e-06 prot_P48029 [extracellular] + pmet_HMR_3014 [cytosol] => ADP [cytosol] + arachidonyl-CoA [peroxisome] + Pi [cytosol] | several | - | SLC6A8 | -
(No4) | 1.07666e-06 prot_P48029 [extracellular] + pmet_HMR_3017 [cytosol] => (13Z)-eicosenoyl-CoA [peroxisome] + ADP [cytosol] + Pi [cytosol] | several | - | SLC6A8 | -
draw_prot_P48047 | 23.2771 prot_pool => prot_P48047 | extracellular | - | ATP5PO | -
(No145) | pmet_HMR_6916 [mitochondria] + 1.16713e-06 prot_P48047 [extracellular] => ATP [mitochondria] + 4 H+ [mitochondria] + H2O [mitochondria] | several | - | ATP5PO | -
draw_prot_P48163 | 64.149 prot_pool => prot_P48163 | extracellular | - | ME1 | -
(No2) | pmet_HMR_4089 [cytosol] + 2.04549e-06 prot_P48163 [extracellular] => CO2 [cytosol] + H+ [cytosol] + NADPH [cytosol] + pyruvate [cytosol] | several | - | ME1 | -
(No1) | 2.04549e-06 prot_P48163 [extracellular] + pmet_HMR_0025 [nucleus] => activation-ppara [cytosol] | several | - | ME1 | -
draw_prot_P48200 | 105.043 prot_pool => prot_P48200 | extracellular | - | IREB2 | -
(No2) | pmet_HMR_4454 [cytosol] + 5.24109e-05 prot_P48200 [extracellular] => isocitrate [cytosol] | several | - | IREB2 | -
(reversible) (No2) | 0.000252525 prot_P48200 [extracellular] + pmet_HMR_4454_REV [cytosol] => citrate [cytosol] | several | - | IREB2 | -
draw_prot_P48201 | 14.693 prot_pool => prot_P48201 | extracellular | - | ATP5MC3 | -
(No96) | pmet_HMR_6916 [mitochondria] + 1.16713e-06 prot_P48201 [extracellular] => ATP [mitochondria] + 4 H+ [mitochondria] + H2O [mitochondria] | several | - | ATP5MC3 | -
draw_prot_P48426 | 46.2241 prot_pool => prot_P48426 | extracellular | - | PIP4K2A | -
(No1) | pmet_HMR_6554 [cytosol] + 0.026455 prot_P48426 [extracellular] => ADP [cytosol] + phosphatidylinositol-4,5-bisphosphate [cytosol] | several | - | PIP4K2A | -
draw_prot_P48448 | 42.6345 prot_pool => prot_P48448 | extracellular | - | ALDH3B2 | -
(No2) | pmet_HMR_4283 [cytosol] + 7.15922e-06 prot_P48448 [extracellular] => acetate [cytosol] + H+ [cytosol] + NADPH [cytosol] | several | - | ALDH3B2 | -
(No2) | 6.13196e-06 prot_P48448 [extracellular] + pmet_HMR_1568 [cytosol] => acetate [cytosol] + H+ [cytosol] + NADH [cytosol] | several | - | ALDH3B2 | -
(No3) | 6.13196e-06 prot_P48448 [extracellular] + pmet_HMR_8503 [cytosol] => H+ [cytosol] + L-lactate [cytosol] + NADH [cytosol] | several | - | ALDH3B2 | -
(No2) | 6.13196e-06 prot_P48448 [extracellular] + pmet_HMR_4683 [cytosol] => H+ [cytosol] + NADH [cytosol] + phenylacetate [cytosol] | several | - | ALDH3B2 | -
(No2) | 6.13196e-06 prot_P48448 [extracellular] + pmet_HMR_4685 [mitochondria] => H+ [mitochondria] + NADH [mitochondria] + phenylacetate [mitochondria] | several | - | ALDH3B2 | -
(No2) | 5.24109e-06 prot_P48448 [extracellular] + pmet_HMR_4686 [cytosol] => H2O [cytosol] + NADP+ [cytosol] + phenylacetaldehyde [cytosol] | several | - | ALDH3B2 | -
(No2) | 5.24109e-06 prot_P48448 [extracellular] + pmet_HMR_4687 [mitochondria] => H2O [mitochondria] + NADP+ [mitochondria] + phenylacetaldehyde [mitochondria] | several | - | ALDH3B2 | -
(No2) | 6.13196e-06 prot_P48448 [extracellular] + pmet_HMR_6748 [cytosol] => H+ [cytosol] + NADH [cytosol] + vanillylmandelate [cytosol] | several | - | ALDH3B2 | -
(No2) | 7.15922e-06 prot_P48448 [extracellular] + pmet_HMR_6749 [cytosol] => H+ [cytosol] + NADPH [cytosol] + vanillylmandelate [cytosol] | several | - | ALDH3B2 | -
(No2) | 6.13196e-06 prot_P48448 [extracellular] + pmet_HMR_6753 [cytosol] => 3,4-dihydroxymandelate [cytosol] + H+ [cytosol] + NADH [cytosol] | several | - | ALDH3B2 | -
(No2) | 7.15922e-06 prot_P48448 [extracellular] + pmet_HMR_6754 [cytosol] => 3,4-dihydroxymandelate [cytosol] + H+ [cytosol] + NADPH [cytosol] | several | - | ALDH3B2 | -
(No3) | 6.13196e-06 prot_P48448 [extracellular] + pmet_HMR_8775 [cytosol] => glycolate [cytosol] + H+ [cytosol] + NADH [cytosol] | several | - | ALDH3B2 | -
(reversible) (No2) | 7.15922e-06 prot_P48448 [extracellular] + pmet_HMR_4686_REV [cytosol] => H+ [cytosol] + NADPH [cytosol] + phenylacetate [cytosol] | several | - | ALDH3B2 | -
(reversible) (No2) | 7.15922e-06 prot_P48448 [extracellular] + pmet_HMR_4687_REV [mitochondria] => H+ [mitochondria] + NADPH [mitochondria] + phenylacetate [mitochondria] | several | - | ALDH3B2 | -
draw_prot_P48449 | 83.308 prot_pool => prot_P48449 | extracellular | - | LSS | -
draw_prot_P48454 | 58.1288 prot_pool => prot_P48454 | extracellular | - | PPP3CC | -
(No27) | pmet_HMR_9578 [cytosol] + 1.63399e-06 prot_P48454 [extracellular] => [protein] [cytosol] + Pi [cytosol] | several | - | PPP3CC | -
draw_prot_P48506 | 72.7651 prot_pool => prot_P48506 | extracellular | - | GCLC | -
(No1) | pmet_HMR_4324 [cytosol] + 3.38753e-05 prot_P48506 [extracellular] => ADP [cytosol] + gamma-glutamyl-cysteine [cytosol] + Pi [cytosol] | several | - | GCLC | -
draw_prot_P48507 | 30.7268 prot_pool => prot_P48507 | extracellular | - | GCLM | -
(No2) | pmet_HMR_4324 [cytosol] + 3.38753e-05 prot_P48507 [extracellular] => ADP [cytosol] + gamma-glutamyl-cysteine [cytosol] + Pi [cytosol] | several | - | GCLM | -
draw_prot_P48637 | 52.3844 prot_pool => prot_P48637 | extracellular | - | GSS | -
draw_prot_P48651 | 55.527 prot_pool => prot_P48651 | extracellular | - | PTDSS1 | -
draw_prot_P48728 | 43.9457 prot_pool => prot_P48728 | extracellular | - | AMT | -
(No3) | pmet_HMR_6409 [mitochondria] + 1.32908e-05 prot_P48728 [extracellular] => dihydrolipoamide [mitochondria] + NAD+ [mitochondria] | several | - | AMT | -
(No3) | 1.32908e-05 prot_P48728 [extracellular] + pmet_HMR_8433 [mitochondria] => CO2 [mitochondria] + S-aminomethyldihydrolipoamide [mitochondria] | several | - | AMT | -
(No3) | 1.32908e-05 prot_P48728 [extracellular] + pmet_HMR_8434 [mitochondria] => 5,10-methylene-THF [mitochondria] + dihydrolipoamide [mitochondria] + NH3 [mitochondria] | several | - | AMT | -
(No3) | 1.32908e-05 prot_P48728 [extracellular] + pmet_HMR_8435 [mitochondria] => CO2 [mitochondria] + S-aminomethyldihydrolipoylprotein [mitochondria] | several | - | AMT | -
(No3) | 1.32908e-05 prot_P48728 [extracellular] + pmet_HMR_8436 [mitochondria] => 5,10-methylene-THF [mitochondria] + dihydrolipoylprotein [mitochondria] + NH3 [mitochondria] | several | - | AMT | -
(No3) | 1.32908e-05 prot_P48728 [extracellular] + pmet_HMR_8437 [mitochondria] => dihydrolipoylprotein [mitochondria] + NAD+ [mitochondria] | several | - | AMT | -
(No3) | 1.32908e-05 prot_P48728 [extracellular] + pmet_HMR_3923 [mitochondria] => 5,10-methylene-THF [mitochondria] + CO2 [mitochondria] + H+ [mitochondria] + NADH [mitochondria] + NH3 [mitochondria] | several | - | AMT | -
(reversible) (No3) | 1.32908e-05 prot_P48728 [extracellular] + pmet_HMR_6409_REV [mitochondria] => H+ [mitochondria] + lipoamide [mitochondria] + NADH [mitochondria] | several | - | AMT | -
(reversible) (No3) | 1.32908e-05 prot_P48728 [extracellular] + pmet_HMR_8437_REV [mitochondria] => H+ [mitochondria] + lipoylprotein [mitochondria] + NADH [mitochondria] | several | - | AMT | -
draw_prot_P48729 | 38.9144 prot_pool => prot_P48729 | extracellular | - | CSNK1A1 | -
(No102) | pmet_HMR_9577 [cytosol] + 1.73611 prot_P48729 [extracellular] => ADP [cytosol] + phosphoprotein [cytosol] | several | - | CSNK1A1 | -
draw_prot_P48730 | 47.3297 prot_pool => prot_P48730 | extracellular | - | CSNK1D | -
(No168) | pmet_HMR_9577 [cytosol] + 1.73611 prot_P48730 [extracellular] => ADP [cytosol] + phosphoprotein [cytosol] | several | - | CSNK1D | -
draw_prot_P48735 | 50.9088 prot_pool => prot_P48735 | extracellular | - | IDH2 | -
(No2) | pmet_HMR_0710 [cytosol] + 4.76463e-06 prot_P48735 [extracellular] => AKG [cytosol] + CO2 [cytosol] + H+ [cytosol] + NADPH [cytosol] | several | - | IDH2 | -
(No2) | 4.76463e-06 prot_P48735 [extracellular] + pmet_HMR_3958 [mitochondria] => AKG [mitochondria] + CO2 [mitochondria] + H+ [mitochondria] + NADPH [mitochondria] | several | - | IDH2 | -
(No2) | 4.76463e-06 prot_P48735 [extracellular] + pmet_HMR_4111 [cytosol] => AKG [cytosol] + CO2 [cytosol] | several | - | IDH2 | -
(No2) | 4.76463e-06 prot_P48735 [extracellular] + pmet_HMR_4112 [mitochondria] => AKG [mitochondria] + CO2 [mitochondria] | several | - | IDH2 | -
(No2) | 4.76463e-06 prot_P48735 [extracellular] + pmet_HMR_4585 [cytosol] => isocitrate [cytosol] + NADP+ [cytosol] | several | - | IDH2 | -
(No2) | 4.76463e-06 prot_P48735 [extracellular] + pmet_HMR_4586 [mitochondria] => isocitrate [mitochondria] + NADP+ [mitochondria] | several | - | IDH2 | -
(No2) | 4.76463e-06 prot_P48735 [extracellular] + pmet_HMR_4588 [mitochondria] => isocitrate [mitochondria] + NAD+ [mitochondria] | several | - | IDH2 | -
(reversible) (No2) | 4.76463e-06 prot_P48735 [extracellular] + pmet_HMR_4585_REV [cytosol] => H+ [cytosol] + NADPH [cytosol] + oxalosuccinate [cytosol] | several | - | IDH2 | -
(reversible) (No2) | 4.76463e-06 prot_P48735 [extracellular] + pmet_HMR_4586_REV [mitochondria] => H+ [mitochondria] + NADPH [mitochondria] + oxalosuccinate [mitochondria] | several | - | IDH2 | -
(reversible) (No2) | 4.76463e-06 prot_P48735 [extracellular] + pmet_HMR_4588_REV [mitochondria] => H+ [mitochondria] + NADH [mitochondria] + oxalosuccinate [mitochondria] | several | - | IDH2 | -
draw_prot_P49005 | 51.289 prot_pool => prot_P49005 | extracellular | - | POLD2 | -
(No10) | pmet_HMR_7160 [cytosol] + 0.00677507 prot_P49005 [extracellular] => DNA [cytosol] + PPi [cytosol] | several | - | POLD2 | -
draw_prot_P49137 | 45.5675 prot_pool => prot_P49137 | extracellular | - | MAPKAPK2 | -
(No207) | pmet_HMR_9577 [cytosol] + 1.73611 prot_P49137 [extracellular] => ADP [cytosol] + phosphoprotein [cytosol] | several | - | MAPKAPK2 | -
draw_prot_P49189 | 53.8013 prot_pool => prot_P49189 | extracellular | - | ALDH9A1 | -
(No3) | pmet_HMR_8357 [mitochondria] + 1.41004e-05 prot_P49189 [extracellular] => acetate [mitochondria] + H+ [mitochondria] + NADH [mitochondria] | several | - | ALDH9A1 | -
(No4) | 7.93651e-05 prot_P49189 [extracellular] + pmet_HMR_8503 [cytosol] => H+ [cytosol] + L-lactate [cytosol] + NADH [cytosol] | several | - | ALDH9A1 | -
(No3) | 7.93651e-05 prot_P49189 [extracellular] + pmet_HMR_8504 [cytosol] => D-lactate [cytosol] + H+ [cytosol] + NADH [cytosol] | several | - | ALDH9A1 | -
(No3) | 7.93651e-05 prot_P49189 [extracellular] + pmet_HMR_8506 [mitochondria] => H+ [mitochondria] + L-lactate [mitochondria] + NADH [mitochondria] | several | - | ALDH9A1 | -
(No3) | 7.48727e-05 prot_P49189 [extracellular] + pmet_HMR_4079 [cytosol] => beta-alanine [cytosol] + H+ [cytosol] + NADPH [cytosol] | several | - | ALDH9A1 | -
(No3) | 7.93651e-05 prot_P49189 [extracellular] + pmet_HMR_7993 [cytosol] => beta-alanine [cytosol] + H+ [cytosol] + NADH [cytosol] | several | - | ALDH9A1 | -
(No4) | 7.93651e-05 prot_P49189 [extracellular] + pmet_HMR_3759 [mitochondria] => H+ [mitochondria] + methylmalonate [mitochondria] + NADH [mitochondria] | several | - | ALDH9A1 | -
(No4) | 7.93651e-05 prot_P49189 [extracellular] + pmet_HMR_8775 [cytosol] => glycolate [cytosol] + H+ [cytosol] + NADH [cytosol] | several | - | ALDH9A1 | -
(No3) | 1.15741e-06 prot_P49189 [extracellular] + pmet_HMR_1132 [cytosol] => 20-oxo-LTB4 [cytosol] + H2O [cytosol] + NAD+ [cytosol] | several | - | ALDH9A1 | -
(No3) | 1.15741e-06 prot_P49189 [extracellular] + pmet_HMR_1133 [mitochondria] => 20-oxo-LTB4 [mitochondria] + H2O [mitochondria] + NAD+ [mitochondria] | several | - | ALDH9A1 | -
(No3) | 1.15741e-06 prot_P49189 [extracellular] + pmet_HMR_1134 [endoplasmic reticulum] => 20-oxo-LTB4 [endoplasmic reticulum] + H2O [endoplasmic reticulum] + NAD+ [endoplasmic reticulum] | several | - | ALDH9A1 | -
(reversible) (No3) | 7.93651e-05 prot_P49189 [extracellular] + pmet_HMR_1132_REV [cytosol] => 20-COOH-LTB4 [cytosol] + H+ [cytosol] + NADH [cytosol] | several | - | ALDH9A1 | -
(reversible) (No3) | 7.93651e-05 prot_P49189 [extracellular] + pmet_HMR_1133_REV [mitochondria] => 20-COOH-LTB4 [mitochondria] + H+ [mitochondria] + NADH [mitochondria] | several | - | ALDH9A1 | -
(reversible) (No3) | 7.93651e-05 prot_P49189 [extracellular] + pmet_HMR_1134_REV [endoplasmic reticulum] => 20-COOH-LTB4 [endoplasmic reticulum] + H+ [endoplasmic reticulum] + NADH [endoplasmic reticulum] | several | - | ALDH9A1 | -
draw_prot_P49247 | 33.2687 prot_pool => prot_P49247 | extracellular | - | RPIA | -
draw_prot_P49327 | 273.425 prot_pool => prot_P49327 | extracellular | - | FASN | -
(No2) | pmet_HMR_2152 [cytosol] + 6.61376e-11 prot_P49327 [extracellular] => [ACP] [cytosol] + acetoacetyl-[ACP] [cytosol] + CO2 [cytosol] | several | - | FASN | -
(No3) | 8.05854e-07 prot_P49327 [extracellular] + pmet_HMR_2155 [cytosol] => butyryl-[ACP] [cytosol] + NADP+ [cytosol] | several | - | FASN | -
(No2) | 6.61376e-11 prot_P49327 [extracellular] + pmet_HMR_2156 [cytosol] => [ACP] [cytosol] + 3-oxohexanoyl-[ACP] [cytosol] + CO2 [cytosol] | several | - | FASN | -
(No2) | 6.61376e-11 prot_P49327 [extracellular] + pmet_HMR_2160 [cytosol] => [ACP] [cytosol] + 3-oxooctanoyl-[ACP] [cytosol] + CO2 [cytosol] | several | - | FASN | -
(No2) | 6.61376e-11 prot_P49327 [extracellular] + pmet_HMR_2164 [cytosol] => [ACP] [cytosol] + 3-oxodecanoyl-[ACP] [cytosol] + CO2 [cytosol] | several | - | FASN | -
(No2) | 6.61376e-11 prot_P49327 [extracellular] + pmet_HMR_2168 [cytosol] => [ACP] [cytosol] + 3-oxododecanoyl-[ACP] [cytosol] + CO2 [cytosol] | several | - | FASN | -
(No2) | 6.61376e-11 prot_P49327 [extracellular] + pmet_HMR_2173 [cytosol] => [ACP] [cytosol] + 3-oxotetradecanoyl-[ACP] [cytosol] + CO2 [cytosol] | several | - | FASN | -
(No2) | 6.61376e-11 prot_P49327 [extracellular] + pmet_HMR_2178 [cytosol] => [ACP] [cytosol] + 3-oxohexadecanoyl-[ACP] [cytosol] + CO2 [cytosol] | several | - | FASN | -
(No2) | 0.000102881 prot_P49327 [extracellular] + pmet_HMR_2151 [cytosol] => CoA [cytosol] + malonyl-[ACP] [cytosol] | several | - | FASN | -
(No19) | 6.61376e-11 prot_P49327 [extracellular] + pmet_HMR_0030 [cytosol] => activation-ppara [nucleus] | several | - | FASN | -
draw_prot_P49336 | 53.2833 prot_pool => prot_P49336 | extracellular | - | CDK8 | -
(No140) | pmet_HMR_9577 [cytosol] + 0.000992063 prot_P49336 [extracellular] => ADP [cytosol] + phosphoprotein [cytosol] | several | - | CDK8 | -
draw_prot_P49411 | 49.541 prot_pool => prot_P49411 | extracellular | - | TUFM | -
(No13) | pmet_HMR_4136 + 0.00015873 prot_P49411 => GDP + Pi | extracellular | - | TUFM | -
draw_prot_P49419 | 58.4865 prot_pool => prot_P49419 | extracellular | - | ALDH7A1 | -
(No4) | pmet_HMR_8357 [mitochondria] + 1.41004e-05 prot_P49419 [extracellular] => acetate [mitochondria] + H+ [mitochondria] + NADH [mitochondria] | several | - | ALDH7A1 | -
(No5) | 7.93651e-05 prot_P49419 [extracellular] + pmet_HMR_8503 [cytosol] => H+ [cytosol] + L-lactate [cytosol] + NADH [cytosol] | several | - | ALDH7A1 | -
(No4) | 7.93651e-05 prot_P49419 [extracellular] + pmet_HMR_8504 [cytosol] => D-lactate [cytosol] + H+ [cytosol] + NADH [cytosol] | several | - | ALDH7A1 | -
(No4) | 7.93651e-05 prot_P49419 [extracellular] + pmet_HMR_8506 [mitochondria] => H+ [mitochondria] + L-lactate [mitochondria] + NADH [mitochondria] | several | - | ALDH7A1 | -
(No4) | 1.00644e-06 prot_P49419 [extracellular] + pmet_HMR_4079 [cytosol] => beta-alanine [cytosol] + H+ [cytosol] + NADPH [cytosol] | several | - | ALDH7A1 | -
(No4) | 7.93651e-05 prot_P49419 [extracellular] + pmet_HMR_7993 [cytosol] => beta-alanine [cytosol] + H+ [cytosol] + NADH [cytosol] | several | - | ALDH7A1 | -
(No5) | 7.93651e-05 prot_P49419 [extracellular] + pmet_HMR_3759 [mitochondria] => H+ [mitochondria] + methylmalonate [mitochondria] + NADH [mitochondria] | several | - | ALDH7A1 | -